Peptidoglycan biosynthesis in Gardnerella vaginalis HMP9231
Subsystem of 1009464.3 (emmamglass/Gardnerella_Pangenome), a genome-scale metabolic model of Gardnerella vaginalis HMP9231. It holds 8 reactions and 12 genes.
The model file names no subsystems; reactions are grouped by the subsystem or pathway that their identifiers have in BiGG, VMH, KEGG or MetaCyc, so a group may be only a fragment of its pathway.
The model names genes by KEGG entries, such as ccl:Clocl_3308. These are probably homologs, not this organism's own genes.

reaction | equation | compartment | EC | gene rule | PMID
[Poly-N-Acetyl-D-Glucosaminyl-(1->4)-(N-Acetyl-D-Muramoylpentapeptide)]-Diphosphoundecaprenol:[N-Acetyl-D-Glucosaminyl-(1->4)-N-Acetyl-D-Muramoylpentapeptide]-Diphosphoundecaprenol Polysaccharidetransferase | Bactoprenyl diphosphate → Undecaprenyl-diphospho-N-acetylmuramoyl--N-acetylglucosamine-L-ala-D-glu-meso-2-6-diaminopimeloyl-D-ala-D-ala | cytosol | 2.4.1.129 | ccl:Clocl_3308 or gvh:HMPREF9231_0015 or prr:AT705_15850 or cpy:Cphy_1337 or asol:BEN76_03690 | -
Udp-N-Acetyl-D-Glucosamine:Undecaprenyl-Diphospho-N-Acetylmuramoyl-L-Alanyl-Gamma-D-Glutamyl-Meso-2,6-Diaminopimeloyl-D-Alanyl-D-Alanine 4-Beta-N-Acetylglucosaminlytransferase | Undecaprenyl-diphospho-N-acetylmuramoyl-L-alanyl-D-glutamyl-meso-2-6-diaminopimeloyl-D-alanyl-D-alanine + UDP-N-acetylglucosamine ⇌ Undecaprenyl-diphospho-N-acetylmuramoyl--N-acetylglucosamine-L-ala-D-glu-meso-2-6-diaminopimeloyl-D-ala-D-ala + UDP | cytosol | 2.4.1.227 | gvh:HMPREF9231_1083 or lxy:O159_16300 | -
Udp-N-Acetylmuramoyl-L-Alanyl-D-Glutamyl-L-Lysine:Alanyl-D-Alanine Ligase (Adp-Forming) | UDP-N-acetylmuramoyl-L-alanyl-D-glutamyl-L-lysine + ATP + Ala-Ala ⇌ UDP-N-acetylmuramoyl-L-alanyl-D-glutamyl-L-lysyl-D-alanyl-D-alanine + ADP + Phosphate + H+ | cytosol | 6.3.2.10 | gvh:HMPREF9231_1087 or slac:SKTS_14590 | -
Undecaprenyl-diphosphate phosphohydrolase | Bactoprenyl diphosphate + H2O → Phosphate + 2 H+ + Undecaprenylphosphate | cytosol | 3.6.1.27 | lje:BUE77_02575 | -
Udpmurac(Oyl-L-Ala-D-Gamma-Glu-L-Lys-D-Ala-D-Ala):Undecaprenyl-Phosphate Phospho-N-Acetylmuramoyl-Pentapeptide-Transferase | Undecaprenylphosphate + UDPMurAc(oyl-L-Ala-D-gamma-Glu-L-Lys-D-Ala-D-Ala) ⇌ MurAc(oyl-L-Ala-D-gamma-Glu-L-Lys-D-Ala-D-Ala)-diphospho- undecaprenol + UMP | cytosol | 2.7.8.13 | gvh:HMPREF9231_1086 | -
Udp-N-Acetylmuramoyl-L-Alanyl-Gamma-D-Glutamyl-Meso-2,6-Diaminopimeloyl-D-Alanyl-D-Alanine:Undecaprenyl-Phosphate Phospho-N-Acetylmuramoyl-Pentapeptide-Transferase | UDP-N-acetylmuramoyl-L-alanyl-D-glutamyl-6-carboxy-L-lysyl-D-alanyl- D-alanine + Undecaprenylphosphate ⇌ UMP + Undecaprenyl-diphospho-N-acetylmuramoyl-L-alanyl-D-glutamyl-meso-2-6-diaminopimeloyl-D-alanyl-D-alanine | cytosol | 2.7.8.13 | gvh:HMPREF9231_1086 | -
Udp-N-Acetyl-D-Glucosamine:N-Acetyl-Alpha-D-Muramyl(Oyl-L-Ala-Gamma-D-Glu-L-Lys-D-Ala-D-Ala)-Diphosphoundecaprenol 4-Beta-N-Acetylglucosaminlytransferase | MurAc(oyl-L-Ala-D-gamma-Glu-L-Lys-D-Ala-D-Ala)-diphospho- undecaprenol + UDP-N-acetylglucosamine ⇌ Undecaprenyl-diphospho-N-acetylmuramoyl-(N-acetylglucosamine)-L-alanyl-gamma-D-glutamyl-L-lysyl-D-alanyl-D-alanine + UDP | cytosol | 2.4.1.227 | gvh:HMPREF9231_1083 or lxy:O159_16300 | -
L-alanyl-tRNA:undecaprenyl-diphospho-N-acetylmuramoyl-(N-acetylglucosamine)-L-alanyl-gamma-D-glutamyl-L-lysyl-D-alanyl-D-alanine N6-alanyltransferase | L-Alanyl-tRNA + Undecaprenyl-diphospho-N-acetylmuramoyl-(N-acetylglucosamine)-L-alanyl-gamma-D-glutamyl-L-lysyl-D-alanyl-D-alanine ⇌ Undecaprenyl-diphospho-N-acetylmuramoyl-(N-acetylglucosamine)-L-alanyl-gamma-D-glutamyl-L-lysyl-(L-alanyl)-D-alanyl-D-alanine + tRNA(Ala) + H+ | cytosol | 2.3.2.10 | gvh:HMPREF9231_1109 | -